One subsystem of AGORA2 Escherichia coli KTE43, a genome-scale metabolic model of Escherichia coli KTE43, version 2.01: 16 reactions and 30 genes.

1. 2-Hydroxybutyrate:NAD+ Oxidoreductase, EC 1.1.1.27
   2-Hydroxybutyrate + NAD+ ⇌ 2-Oxobutanoate + H+ + NADH  (cytosol)
   Genes: WGG_RS04780 or WGG_RS01685

2. 2-Oxobutanoate formate lyase, EC 2.3.1.54
   2-Oxobutanoate + CoA → Formate + Propanoyl-CoA  (cytosol)
   Genes: (WGG_RS07190 or WGG_RS18765 or WGG_RS02975) or WGG_RS07190

3. 2-Methylcitrate Synthase, EC 2.3.3.5
   H2O + Oxaloacetate + Propanoyl-CoA → 2-methylcitrate(3-) + CoA + H+  (cytosol)
   Genes: (WP_001285889.1 or WGG_RS21065) or WGG_RS02665

4. 2-methylcitrate dehydratase, EC 4.2.1.79
   2-methylcitrate(3-) → (Z)-but-2-ene-1,2,3-tricarboxylate + H2O  (cytosol)
   Genes: WGG_RS21060 or WP_001275854.1

5. 2-methylisocitrate dehydratase, EC 4.2.1.99
   (Z)-but-2-ene-1,2,3-tricarboxylate + H2O → (2S,3R)-3-hydroxybutane-1,2,3-tricarboxylate  (cytosol)

6. methylisocitrate lyase, EC 4.1.3.30
   (2S,3R)-3-hydroxybutane-1,2,3-tricarboxylate ⇌ Pyruvate + Succinate  (cytosol)
   Genes: WGG_RS21070 or WP_000052185.1

7. Malonyl CoA pyruvate carboxytransferase
   Malonyl-CoA + Pyruvate ⇌ Acetyl-CoA + Oxaloacetate  (cytosol)
   Genes: WGG_RS00970

8. S 2 Methyl 3 oxopropanoyl CoA pyruvate carboxyltransferase
   (S)-methylmalonyl-CoA(5-) + Pyruvate ⇌ Oxaloacetate + Propanoyl-CoA  (cytosol)
   Genes: WGG_RS00970

9. Propanoyl-CoA:acetyl-CoA C-acyltransferase
   choloyl-CoA(4-) + Propanoyl-CoA ⇌ 3alpha,7alpha,12alpha-trihydroxy-24-oxo-5beta-cholestan-26-oyl-CoA(4-) + CoA  (cytosol)
   Genes: WGG_RS21040 or WP_024189574.1

10. Phosphate acetyltransferase, EC 2.3.1.8
   phosphate + Propanoyl-CoA → CoA + Propanoyl phosphate  (cytosol)
   Genes: WP_000086709.1 or WGG_RS11105

11. Propionate kinase, EC 2.7.2.1
   ADP + Propanoyl phosphate ⇌ ATP + Propionate  (cytosol)
   Genes: (WGG_RS11110 or WGG_RS07185 or WP_000095707.1) or WGG_RS07185 or WGG_RS07185

12. Acetate Coenzyme A Ligase (ADP-Forming), EC 6.2.1.13
   ATP + CoA + Propionate → ADP + phosphate + Propanoyl-CoA  (cytosol)
   Genes: (WP_000078222.1 or WGG_RS02310) and (WP_000010242.1 or WGG_RS21055)

13. Acetyl Coenzyme A Synthase (Propionate), EC 6.2.1.17
   ATP + CoA + Propionate → AMP + Propanoyl-CoA + Diphosphate  (cytosol)
   Genes: WGG_RS21055 or WP_000010242.1

14. 3-Hydroxypropionate Dehydrogenase, EC 1.1.1.59
   3-hydroxypropionate + NAD+ ⇌ H+ + 3-oxopropanoate + NADH  (cytosol)
   Genes: WGG_RS14960

15. 3-Oxopropanoate:NADP+ oxidoreductase (decarboxylating, CoA-acetylating)
   CoA + 3-oxopropanoate + NADP+ ⇌ H+ + Malonyl-CoA + NADPH  (cytosol)
   Genes: WGG_RS05645 or WP_000799949.1 or WP_001289178.1

16. Acetoacetyl Coenzyme A:Acetate Coa-Transferase, EC 6.2.1.16
   Acetoacetate + ATP + CoA → Acetoacetyl-CoA + AMP + Diphosphate  (cytosol)
   Genes: (WP_001295492.1 or WGG_RS13860) and unknown gene

Subsystem: Propanoate metabolism